One subsystem of Pantoea.dispersa_14_model (LanCong07/maize), a genome-scale metabolic model of Pantoea dispersa: 8 reactions and 6 genes.
The model file names no subsystems; reactions are grouped by the subsystem or pathway that their identifiers have in BiGG, VMH, KEGG or MetaCyc, so a group may be only a fragment of its pathway.

1. Enterochelin transport (secretion periplasm)
   Enterochelin [periplasm] + H+ [periplasm] => Enterochelin [extracellular space] + H+ [cytosol]
   MetaNetX MNXR99548

2. Ferroxidase, EC 1.16.3.1
   4 Fe2+ + 4 H+ + O2 => 4 Iron (Fe3+) + 2 H2O  (periplasm)
   Genes: bin1_SPAdes_re_assembly_contigs_fa_10
   Rhea 11148, 11149; KEGG R00078; MetaNetX MNXR99561

3. Potassium ABC transporter (periplasm), EC 3.6.3.10, 3.6.3.12
   ATP [cytosol] + H2O [cytosol] + Potassium [periplasm] => ADP [cytosol] + H+ [cytosol] + Potassium [cytosol] + Phosphate [cytosol]
   Genes: bin1_SPAdes_re_assembly_contigs_fa_63
   Rhea 16777, 16778; MetaNetX MNXR100657

4. Potassium transport in via proton symport (periplasm)
   H+ [periplasm] + Potassium [periplasm] => H+ [cytosol] + Potassium [cytosol]
   Genes: bin1_SPAdes_re_assembly_contigs_fa_13 or bin1_SPAdes_re_assembly_contigs_fa_20 or bin1_SPAdes_re_assembly_contigs_fa_9
   Rhea 28490, 28491; MetaNetX MNXR100951

5. Nickel transport via ABC system (uptake, periplasm), EC 3.6.3.24
   ATP [cytosol] + H2O [cytosol] + Nickel [periplasm] => ADP [cytosol] + H+ [cytosol] + Nickel [cytosol] + Phosphate [cytosol]
   Genes: bin1_SPAdes_re_assembly_contigs_fa_30
   Rhea 15557, 15558; MetaNetX MNXR101959

6. Phosphate reversible transport via symport (periplasm)
   H+ [periplasm] + Phosphate [periplasm] => H+ [cytosol] + Phosphate [cytosol]
   Rhea 29939, 29940; MetaNetX MNXR102872

7. Magnesium (Mg+2) transport in/out via proton antiport (periplasm)
   2 H+ [periplasm] + Magnesium [cytosol] => 2 H+ [cytosol] + Magnesium [periplasm]
   MetaNetX MNXR101508

8. Magnesium (Mg+2) ABC transporter (ubtake, periplasm), EC 3.6.3.2
   ATP [cytosol] + H2O [cytosol] + Magnesium [periplasm] => ADP [cytosol] + H+ [cytosol] + Magnesium [cytosol] + Phosphate [cytosol]
   Genes: bin1_SPAdes_re_assembly_contigs_fa_30
   Rhea 10260, 10261; MetaNetX MNXR101505

Genes: bin1_SPAdes_re_assembly_contigs_fa_10, bin1_SPAdes_re_assembly_contigs_fa_63, bin1_SPAdes_re_assembly_contigs_fa_13, bin1_SPAdes_re_assembly_contigs_fa_20, bin1_SPAdes_re_assembly_contigs_fa_9, bin1_SPAdes_re_assembly_contigs_fa_30

Subsystem: Inorganic Ion Transport and Metabolism